Lactobacillus salivarius strain JCM 1045 (Tjmoutinho/Lactobacillus): Cysteine and methionine metabolism
Organism: Ligilactobacillus salivarius
12 reactions and 12 genes.
The model file names no subsystems; reactions are grouped by the subsystem or pathway that their identifiers have in BiGG, VMH, KEGG or MetaCyc, so a group may be only a fragment of its pathway.

- H2O + 5-Methylthioadenosine ⇌ Adenine + 5-Methylthio-D-ribose in the cytosol. Methylthioadenosine methylthioribohydrolase (EC 3.2.2.16, 3.2.2.9), encoded by 1624__SBML_DOT4SBML_DOT__peg_._485 and 1624__SBML_DOT4SBML_DOT__peg_._485.
- H2O + S-Adenosyl-homocysteine ⇌ Adenine + S-Ribosylhomocysteine in the cytosol. S-Adenosyl-L-homocysteine homocysteinylribohydrolase (EC 3.2.2.9), encoded by 1624__SBML_DOT4SBML_DOT__peg_._485 and 1624__SBML_DOT4SBML_DOT__peg_._485.
- H2S2O3 + O-Acetyl-L-homoserine + trdrd → Acetate + H+ + Sulfite + Homocysteine + trdox in the cytosol. O-acetyl-L-homoserine acetate-lyase (L-homocysteine forming), encoded by 1624__SBML_DOT4SBML_DOT__peg_._1413.
- S-Adenosyl-L-methionine + Homocysteine ⇌ S-Adenosyl-homocysteine + L-Methionine + H+ in the cytosol. S-Adenosyl-L-methionine:L-homocysteine S-methyltransferase (EC 2.1.1.10), encoded by 1624__SBML_DOT4SBML_DOT__peg_._1379.
- H2O + ATP + L-Methionine → Phosphate + PPi + S-Adenosyl-L-methionine + H+ in the cytosol. ATP:L-methionine S-adenosyltransferase (EC 2.5.1.6), encoded by 1624__SBML_DOT4SBML_DOT__peg_._62.
- L-Glutamate + 4-methylthio 2-oxobutyrate ⇌ 2-Oxoglutarate + L-Methionine in the cytosol. 2-keto-4-methylthiobutyrate transamination (EC 2.6.1.5, 2.6.1.57), encoded by 1624__SBML_DOT4SBML_DOT__peg_._1537.
- NAD + 3-Mercaptolactate ⇌ NADH + H+ + Mercaptopyruvate in the cytosol. 3-Mercaptolactate:NAD+ oxidoreductase (EC 1.1.1.27), encoded by 1624__SBML_DOT4SBML_DOT__peg_._1282 or 1624__SBML_DOT4SBML_DOT__peg_._333 or 1624__SBML_DOT4SBML_DOT__peg_._994.
- Succinyl-CoA + L-Homoserine → CoA + O-Succinyl-L-homoserine in the cytosol. Succinyl-CoA:L-homoserine O-succinyltransferase (EC 2.3.1.46), encoded by 1624__SBML_DOT4SBML_DOT__peg_._1406 or 1624__SBML_DOT4SBML_DOT__peg_._1414.
- H2S + O-Succinyl-L-homoserine → Succinate + Homocysteine in the cytosol. O4-succinyl-L-homoserine:hydrogen sulfide S-(3-amino-3-carboxypropyl)transferase (EC 2.5.1.-, 2.5.1.48), encoded by 1624__SBML_DOT4SBML_DOT__peg_._1413.
- H2S + O-Acetyl-L-serine → Acetate + L-Cysteine in the cytosol. O3-acetyl-L-serine:hydrogen-sulfide 2-amino-2-carboxyethyltransferase (EC 2.5.1.47, 2.5.1.65), encoded by 1624__SBML_DOT4SBML_DOT__peg_._1407.
- H2O + L-Cysteine → NH3 + Pyruvate + H+ + H2S in the cytosol. L-Cysteine hydrogen-sulfide-lyase (deaminating; pyruvate-forming) (EC 4.1.99.1, 4.4.1.1, 4.4.1.28), encoded by 1624__SBML_DOT4SBML_DOT__peg_._1130.
- H2S + O-Acetyl-L-homoserine → Acetate + Homocysteine in the cytosol. O-acetyl-L-homoserine:hydrogen sulfide S-(3-amino-3-carboxypropyl)transferase (EC 2.5.1.49, 4.2.99.10), encoded by 1624__SBML_DOT4SBML_DOT__peg_._1413.

Genes: 1624__SBML_DOT4SBML_DOT__peg_._485, 1624__SBML_DOT4SBML_DOT__peg_._1379, 1624__SBML_DOT4SBML_DOT__peg_._1407, 1624__SBML_DOT4SBML_DOT__peg_._1413, 1624__SBML_DOT4SBML_DOT__peg_._1130, 1624__SBML_DOT4SBML_DOT__peg_._62, 1624__SBML_DOT4SBML_DOT__peg_._1282, 1624__SBML_DOT4SBML_DOT__peg_._333, 1624__SBML_DOT4SBML_DOT__peg_._994, 1624__SBML_DOT4SBML_DOT__peg_._1537, 1624__SBML_DOT4SBML_DOT__peg_._1406, 1624__SBML_DOT4SBML_DOT__peg_._1414